Carnitine shuttle (cytosolic) in Homo sapiens
Subsystem of model (SysBioChalmers/EnzymeConstrained_humanModels), a genome-scale metabolic model of Homo sapiens. It holds 55 reactions and 2 genes.

1. HMR_2591, EC 2.3.1.21
   CoA + O-acetylcarnitine ⇌ acetyl-CoA + L-carnitine  (cytosol)
   Genes: CPT1A or CPT1B
   Evidence: PMID 14598172, 2351134, 6361812, 8132483

2. HMR_0159, EC 2.3.1.21
   butyryl-CoA + L-carnitine ⇌ CoA + O-butanoylcarnitine  (cytosol)
   Genes: CPT1A or CPT1B
   Evidence: PMID 12133002, 4475632, 5810070

3. HMR_2594, EC 2.3.1.21
   CoA + O-propanoylcarnitine ⇌ L-carnitine + propanoyl-CoA  (cytosol)
   Genes: CPT1A or CPT1B
   Evidence: PMID 12133002, 4475632, 5810070

4. HMR_2599, EC 2.3.1.21
   CoA + malonyl-carnitin ⇌ L-carnitine + malonyl-CoA  (cytosol)
   Genes: CPT1A or CPT1B
   Evidence: PMID 1735445, 1988962, 2355017, 6361812, 7892212

5. Carnitine O-Palmitoyltransferase (HMR_2602), EC 2.3.1.21
   CoA + dodecanoylcarnitine ⇌ lauroyl-CoA + L-carnitine  (cytosol)
   Genes: CPT1A or CPT1B

6. HMR_2605, EC 2.3.1.21
   CoA + tridecanoylcarnitine ⇌ L-carnitine + tridecanoyl-CoA  (cytosol)
   Genes: CPT1A or CPT1B

7. Carnitine O-Palmitoyltransferase (HMR_2608), EC 2.3.1.21
   CoA + tetradecanoylcarnitine ⇌ L-carnitine + myristoyl-CoA  (cytosol)
   Genes: CPT1A or CPT1B

8. Carnitine O-Palmitoyltransferase (HMR_2611), EC 2.3.1.21
   (9E)-tetradecenoyl-CoA + L-carnitine ⇌ CoA + tetradecenoylcarnitine(5)  (cytosol)
   Genes: CPT1A or CPT1B

9. HMR_2614, EC 2.3.1.21
   (7Z)-tetradecenoyl-CoA + L-carnitine ⇌ CoA + tetradecenoylcarnitine(7)  (cytosol)
   Genes: CPT1A or CPT1B

10. Carnitine O-Palmitoyltransferase (HMR_2620), EC 2.3.1.21
   5-tetradecenoyl-CoA + L-carnitine ⇌ CoA + tetradecenoylcarnitine(9)  (cytosol)
   Genes: CPT1A or CPT1B

11. HMR_2623, EC 2.3.1.21
   CoA + pentadecanoylcarnitine ⇌ L-carnitine + pentadecanoyl-CoA  (cytosol)
   Genes: CPT1A or CPT1B

12. HMR_2626, EC 2.3.1.21
   CoA + L-palmitoylcarnitine ⇌ L-carnitine + palmitoyl-CoA  (cytosol)
   Genes: CPT1A or CPT1B
   Evidence: PMID 1735445, 1988962, 2355017, 6361812, 7892212, 14517221, 9691089, 11790793, 14711372, 11356169, 9344464

13. Carnitine O-Palmitoyltransferase (HMR_2633), EC 2.3.1.21
   7-hexadecenoyl-CoA + L-carnitine ⇌ CoA + hexadecenoylcarnitine(9)  (cytosol)
   Genes: CPT1A or CPT1B

14. HMR_2636, EC 2.3.1.21
   CoA + palmitoleoyl-carnitine ⇌ L-carnitine + palmitoleoyl-CoA  (cytosol)
   Genes: CPT1A or CPT1B
   Evidence: PMID 1735445, 1988962, 2355017, 6361812, 7892212

15. HMR_2642, EC 2.3.1.21
   CoA + heptadecanoylcarnitine ⇌ heptadecanoyl-CoA + L-carnitine  (cytosol)
   Genes: CPT1A or CPT1B

16. Carnitine O-Palmitoyltransferase (HMR_2648), EC 2.3.1.21
   (10Z)-heptadecenoyl-CoA + L-carnitine ⇌ CoA + heptadecenoylcarnitine(7)  (cytosol)
   Genes: CPT1A or CPT1B

17. Carnitine O-Palmitoyltransferase (HMR_2651), EC 2.3.1.21
   9-heptadecenoyl-CoA + L-carnitine ⇌ CoA + heptadecenoylcarnitine(8)  (cytosol)
   Genes: CPT1A or CPT1B

18. HMR_2654, EC 2.3.1.21
   CoA + stearoylcarnitine ⇌ L-carnitine + stearoyl-CoA  (cytosol)
   Genes: CPT1A or CPT1B

19. Carnitine O-Palmitoyltransferase (HMR_2657), EC 2.3.1.21
   (13Z)-octadecenoyl-CoA + L-carnitine ⇌ CoA + octadecenoylcarnitine(5)  (cytosol)
   Genes: CPT1A or CPT1B

20. HMR_2660, EC 2.3.1.21
   CoA + octadecenoylcarnitine(7) ⇌ cis-vaccenoyl-CoA + L-carnitine  (cytosol)
   Genes: CPT1A or CPT1B

21. HMR_2663, EC 2.3.1.21
   CoA + L-oleoylcarnitine ⇌ L-carnitine + oleoyl-CoA  (cytosol)
   Genes: CPT1A or CPT1B
   Evidence: PMID 1735445, 1988962, 2355017, 6361812, 7892212

22. Carnitine O-Palmitoyltransferase (HMR_2666), EC 2.3.1.21
   (9E)-octadecenoyl-CoA + L-carnitine ⇌ (9E)-octadecenoylcarnitine + CoA  (cytosol)
   Genes: CPT1A or CPT1B

23. Carnitine O-Palmitoyltransferase (HMR_2669), EC 2.3.1.21
   (7Z)-octadecenoyl-CoA + L-carnitine ⇌ CoA + octadecenoylcarnitine(11)  (cytosol)
   Genes: CPT1A or CPT1B

24. HMR_2672, EC 2.3.1.21
   (6Z,9Z)-octadecadienoyl-CoA + L-carnitine ⇌ (6Z,9Z)-octadecadienoylcarnitine + CoA  (cytosol)
   Genes: CPT1A or CPT1B

25. Carnitine O-Palmitoyltransferase (HMR_2675), EC 2.3.1.21
   CoA + nonadecanoylcarnitine ⇌ L-carnitine + nonadecanoyl-CoA  (cytosol)
   Genes: CPT1A or CPT1B

26. HMR_2678, EC 2.3.1.21
   CoA + eicosanoylcarnitine ⇌ eicosanoyl-CoA + L-carnitine  (cytosol)
   Genes: CPT1A or CPT1B

27. Carnitine O-Palmitoyltransferase (HMR_2681), EC 2.3.1.21
   (13Z)-eicosenoyl-CoA + L-carnitine ⇌ CoA + eicosenoylcarnitine(7)  (cytosol)
   Genes: CPT1A or CPT1B

28. Carnitine O-Palmitoyltransferase (HMR_2684), EC 2.3.1.21
   (11Z)-eicosenoyl-CoA + L-carnitine ⇌ CoA + eicosenoylcarnitine(9)  (cytosol)
   Genes: CPT1A or CPT1B

29. Carnitine O-Palmitoyltransferase (HMR_2687), EC 2.3.1.21
   9-eicosenoyl-CoA + L-carnitine ⇌ CoA + eicosenoylcarnitine(11)  (cytosol)
   Genes: CPT1A or CPT1B

30. Carnitine O-Palmitoyltransferase (HMR_2690), EC 2.3.1.21
   (8Z,11Z)-eicosadienoyl-CoA + L-carnitine ⇌ (8Z,11Z)-eicosadienoylcarnitine + CoA  (cytosol)
   Genes: CPT1A or CPT1B

31. Carnitine O-Palmitoyltransferase (HMR_2693), EC 2.3.1.21
   (5Z,8Z,11Z)-eicosatrienoyl-CoA + L-carnitine ⇌ (5Z,8Z,11Z)-eicosatrienoylcarnitine + CoA  (cytosol)
   Genes: CPT1A or CPT1B

32. Carnitine O-Palmitoyltransferase (HMR_2699), EC 2.3.1.21
   CoA + heneicosanoylcarnitine ⇌ heneicosanoyl-CoA + L-carnitine  (cytosol)
   Genes: CPT1A or CPT1B

33. Carnitine O-Palmitoyltransferase (HMR_2702), EC 2.3.1.21
   CoA + docosanoylcarnitine ⇌ docosanoyl-CoA + L-carnitine  (cytosol)
   Genes: CPT1A or CPT1B

34. Carnitine O-Palmitoyltransferase (HMR_2705), EC 2.3.1.21
   (13Z)-docosenoyl-CoA + L-carnitine ⇌ CoA + docosenoylcarnitine  (cytosol)
   Genes: CPT1A or CPT1B

35. Carnitine O-Palmitoyltransferase (HMR_2708), EC 2.3.1.21
   (11Z)-docosenoyl-CoA + L-carnitine ⇌ CoA + docosenoylcarnitine(11)  (cytosol)
   Genes: CPT1A or CPT1B

36. Carnitine O-Palmitoyltransferase (HMR_2711), EC 2.3.1.21
   CoA + octadecatrienoylcarnitine ⇌ L-carnitine + linolenoyl-CoA  (cytosol)
   Genes: CPT1A or CPT1B

37. HMR_2714, EC 2.3.1.21
   (6Z,9Z,12Z,15Z)-octadecatetraenoyl-CoA + L-carnitine ⇌ (6Z,9Z,12Z,15Z)-octadecatetraenoylcarnitine + CoA  (cytosol)
   Genes: CPT1A or CPT1B

38. HMR_2717, EC 2.3.1.21
   (8Z,11Z,14Z,17Z)-eicosatetraenoyl-CoA + L-carnitine ⇌ (8Z,11Z,14Z,17Z)-eicosatetraenoylcarnitine + CoA  (cytosol)
   Genes: CPT1A or CPT1B

39. HMR_2720, EC 2.3.1.21
   (5Z,8Z,11Z,14Z,17Z)-eicosapentaenoyl-CoA + L-carnitine ⇌ (5Z,8Z,11Z,14Z,17Z)-eicosapentaenoylcarnitine + CoA  (cytosol)
   Genes: CPT1A or CPT1B

40. HMR_2726, EC 2.3.1.21
   (7Z,10Z,13Z,16Z,19Z)-docosapentaenoyl-CoA + L-carnitine ⇌ (7Z,10Z,13Z,16Z,19Z)-docosapentaenoylcarnitine + CoA  (cytosol)
   Genes: CPT1A or CPT1B

41. HMR_2730, EC 2.3.1.21
   (4Z,7Z,10Z,13Z,16Z,19Z)-docosahexaenoyl-CoA + L-carnitine ⇌ CoA + docosahexaenoylcarnitine  (cytosol)
   Genes: CPT1A or CPT1B

42. Carnitine O-Palmitoyltransferase (HMR_2733), EC 2.3.1.21
   (11Z,14Z,17Z)-eicosatrienoyl-CoA + L-carnitine ⇌ (11Z,14Z,17Z)-eicosatrienoylcarnitine + CoA  (cytosol)
   Genes: CPT1A or CPT1B

43. Carnitine O-Palmitoyltransferase (HMR_2736), EC 2.3.1.21
   13,16,19-docosatrienoyl-CoA + L-carnitine ⇌ 13,16,19-docosatrienoylcarnitine + CoA  (cytosol)
   Genes: CPT1A or CPT1B

44. Carnitine O-Palmitoyltransferase (HMR_2739), EC 2.3.1.21
   10,13,16,19-docosatetraenoyl-CoA + L-carnitine ⇌ 10,13,16,19-docosatetraenoylcarnitine + CoA  (cytosol)
   Genes: CPT1A or CPT1B

45. HMR_2742, EC 2.3.1.21
   CoA + linoleic-carnitine ⇌ L-carnitine + linoleoyl-CoA  (cytosol)
   Genes: CPT1A or CPT1B
   Evidence: PMID 1735445, 1988962, 2355017, 6361812, 7892212

46. HMR_2746, EC 2.3.1.21
   CoA + gamma-linolenoylcarnitine ⇌ gamma-linolenoyl-CoA + L-carnitine  (cytosol)
   Genes: CPT1A or CPT1B

47. HMR_2752, EC 2.3.1.21
   CoA + eicosatrienoylcarnitine ⇌ dihomo-gamma-linolenoyl-CoA + L-carnitine  (cytosol)
   Genes: CPT1A or CPT1B

48. HMR_2755, EC 2.3.1.21
   arachidonyl-carnitine + CoA ⇌ arachidonyl-CoA + L-carnitine  (cytosol)
   Genes: CPT1A or CPT1B
   Evidence: PMID 1735445, 1988962, 2355017, 6361812, 7892212

49. HMR_2759, EC 2.3.1.21
   (7Z,10Z,13Z,16Z)-docosatetraenoyl-CoA + L-carnitine ⇌ CoA + ocosatetraenoylcarnitine  (cytosol)
   Genes: CPT1A or CPT1B

50. HMR_2762, EC 2.3.1.21
   (4Z,7Z,10Z,13Z,16Z)-docosapentaenoyl-CoA + L-carnitine ⇌ (4Z,7Z,10Z,13Z,16Z)-docosapentaenoylcarnitine + CoA  (cytosol)
   Genes: CPT1A or CPT1B

51. Carnitine O-Palmitoyltransferase (HMR_2768), EC 2.3.1.21
   (11Z,14Z)-eicosadienoyl-CoA + L-carnitine ⇌ CoA + eicosadienoylcarnitine  (cytosol)
   Genes: CPT1A or CPT1B

52. Carnitine O-Palmitoyltransferase (HMR_2771), EC 2.3.1.21
   (13Z,16Z)-docosadienoyl-CoA + L-carnitine ⇌ (13Z,16Z)-docosadienoylcarnitine + CoA + H+  (cytosol)
   Genes: CPT1A or CPT1B

53. Carnitine O-Palmitoyltransferase (HMR_2774), EC 2.3.1.21
   10,13,16-docosatrienoyl-CoA + L-carnitine ⇌ 10,13,16-docosatrienoylcarnitine + CoA  (cytosol)
   Genes: CPT1A or CPT1B

54. HMR_2877, EC 2.3.1.21
   12,15,18,21-tetracosatetraenoyl-CoA + L-carnitine ⇌ 12,15,18,21-tetracosatetraenoylcarnitine + CoA  (cytosol)
   Genes: CPT1A or CPT1B

55. HMR_3032, EC 2.3.1.21
   CoA + L-octanoylcarnitine ⇌ L-carnitine + octanoyl-CoA  (cytosol)
   Genes: CPT1A or CPT1B
   Evidence: PMID 1735445, 1988962, 2355017, 6361812, 7892212